unknown_taxon_SEED_model (freiburgermsu/CommScores): Reactions with no subsystem (part 4 of 4)
Organism: an organism or community that the file does not name
406 reactions and 592 genes.

- O2 + FMNH2 + butanesulfonate -> H2O + FMN + H+ + Sulfite + Butanal in the cytosol. FMNH2-dependent monooxygenase (butanesulfonate) (EC 1.14.14.5), encoded by RP2_S7_assembly.RAST.CDS.3715 or RP2_S7_assembly.RAST.CDS.3715_mRNA or RP2_S7_assembly.RAST.CDS.4260 or RP2_S7_assembly.RAST.CDS.4260_mRNA.
- NADH + H+ + (2E)-Decenoyl-CoA -> NAD + Decanoyl-CoA in the cytosol. acyl-CoA dehydrogenase (decanoyl-CoA), encoded by RP2_S7_assembly.RAST.CDS.1628 or RP2_S7_assembly.RAST.CDS.1628_mRNA.
- ATP + 1-Deoxy-D-xylulose -> ADP + H+ + 1-deoxy-D-xylulose5-phosphate in the cytosol. 1-Deoxy-D-xylulose kinase (EC 2.7.1.-), encoded by RP2_S7_assembly.RAST.CDS.1531 or RP2_S7_assembly.RAST.CDS.1531_mRNA or RP2_S7_assembly.RAST.CDS.2779 or RP2_S7_assembly.RAST.CDS.2779_mRNA or RP2_S7_assembly.RAST.CDS.731 or RP2_S7_assembly.RAST.CDS.731_mRNA.
- H2O + 1,3-Bisphospho-D-glycerate -> Phosphate + H+ + 3-Phosphoglycerate in the cytosol. 3-Phospho-D-glyceroyl phosphate phosphohydrolase (EC 3.6.1.7), encoded by RP2_S7_assembly.RAST.CDS.3743 or RP2_S7_assembly.RAST.CDS.3743_mRNA.
- H2O + Arbutin-6P <-> D-glucose-6-phosphate + Quinol in the cytosol. Arbutin 6-phosphate glucohydrolase (EC 3.2.1.86), encoded by RP2_S7_assembly.RAST.CDS.1013 or RP2_S7_assembly.RAST.CDS.1013_mRNA or RP2_S7_assembly.RAST.CDS.1488 or RP2_S7_assembly.RAST.CDS.1488_mRNA or RP2_S7_assembly.RAST.CDS.2219 or RP2_S7_assembly.RAST.CDS.2219_mRNA or RP2_S7_assembly.RAST.CDS.3377 or RP2_S7_assembly.RAST.CDS.3377_mRNA or RP2_S7_assembly.RAST.CDS.3583 or RP2_S7_assembly.RAST.CDS.3583_mRNA or RP2_S7_assembly.RAST.CDS.4346 or RP2_S7_assembly.RAST.CDS.4346_mRNA or RP2_S7_assembly.RAST.CDS.4727 or RP2_S7_assembly.RAST.CDS.4727_mRNA.
- 13-methyl-3-hydroxy-tetra-decanoyl-ACP <-> H2O + 13-methyl-trans-tetra-dec-2-enoyl-ACP in the cytosol. 13-methyl-3-hydroxy-tetra-decanoyl-ACP hydro-lyase (EC 4.2.1.0), encoded by RP2_S7_assembly.RAST.CDS.3727.
- NADH + H+ + 13-methyl-trans-tetra-dec-2-enoyl-ACP -> NAD + 13-methyl-tetra-decanoyl-ACP in the cytosol. 13-methyl-trans-tetra-dec-2-enoyl-ACP:NAD+ oxidoreductase (A-specific) (EC 1.3.1.0), encoded by RP2_S7_assembly.RAST.CDS.313 or RP2_S7_assembly.RAST.CDS.313_mRNA.
- H2O + Salicin-6P -> D-glucose-6-phosphate + Saligenin in the cytosol. 6 phospho beta glucosidase, encoded by RP2_S7_assembly.RAST.CDS.1013 or RP2_S7_assembly.RAST.CDS.1013_mRNA or RP2_S7_assembly.RAST.CDS.1488 or RP2_S7_assembly.RAST.CDS.1488_mRNA or RP2_S7_assembly.RAST.CDS.2219 or RP2_S7_assembly.RAST.CDS.2219_mRNA or RP2_S7_assembly.RAST.CDS.3377 or RP2_S7_assembly.RAST.CDS.3377_mRNA or RP2_S7_assembly.RAST.CDS.3583 or RP2_S7_assembly.RAST.CDS.3583_mRNA or RP2_S7_assembly.RAST.CDS.4346 or RP2_S7_assembly.RAST.CDS.4346_mRNA or RP2_S7_assembly.RAST.CDS.4727 or RP2_S7_assembly.RAST.CDS.4727_mRNA.
- ATP + 1,2-Diisoheptadecanoyl-sn-glycerol <-> ADP + 1,2-diisoheptadecanoyl-sn-glycerol 3-phosphate in the cytosol. isoheptadecanoyl-Diacylglycerol kinase (EC 2.7.1.107), encoded by RP2_S7_assembly.RAST.CDS.4956 or RP2_S7_assembly.RAST.CDS.4956_mRNA.
- CTP + 1,2-diisoheptadecanoyl-sn-glycerol 3-phosphate -> PPi + H+ + CDP-1,2-diisoheptadecanoylglycerol in the cytosol. isoheptadecanoyl-phosphatidate cytidylyltransferase (EC 2.7.7.41), encoded by RP2_S7_assembly.RAST.CDS.3929 or RP2_S7_assembly.RAST.CDS.3929_mRNA.
- R-3-Hydroxyoctadecanoyl-acyl-carrierprotein- <-> H2O + trans-octadec-2-enoyl-[acyl-carrier protein] in the cytosol. 3-hydroxyacyl-[acyl-carrier-protein] dehydratase (n-C18:0) (EC 4.2.1.61), encoded by RP2_S7_assembly.RAST.CDS.3924 or RP2_S7_assembly.RAST.CDS.3924_mRNA.
- NADH + H+ + trans-octadec-2-enoyl-[acyl-carrier protein] <-> NAD + Octadecanoyl-ACP in the cytosol. enoyl-[acyl-carrier-protein] reductase (NADH) (n-C18:0) (EC 1.3.1.9), encoded by RP2_S7_assembly.RAST.CDS.313 or RP2_S7_assembly.RAST.CDS.313_mRNA.
- Citrate -> Acetate + Oxaloacetate in the cytosol. citrate oxaloacetate lyase forming acetate from the pro S carboxymethyl group of citrate (EC 4.1.3.6), encoded by ((RP2_S7_assembly.RAST.CDS.3295 or RP2_S7_assembly.RAST.CDS.3295_mRNA) and (RP2_S7_assembly.RAST.CDS.3296 or RP2_S7_assembly.RAST.CDS.3296_mRNA) and (RP2_S7_assembly.RAST.CDS.3294 or RP2_S7_assembly.RAST.CDS.3294_mRNA)) or RP2_S7_assembly.RAST.CDS.3294.
- 10-methyl-3-hydroxy-dodecanoyl-ACP <-> H2O + 10-methyl-trans-dodec-2-enoyl-ACP in the cytosol. 10-methyl-3-hydroxy-dodecanoyl-ACP hydro-lyase (EC 4.2.1.0), encoded by RP2_S7_assembly.RAST.CDS.3727 or (RP2_S7_assembly.RAST.CDS.3924 or RP2_S7_assembly.RAST.CDS.3924_mRNA).
- NADH + H+ + 10-methyl-trans-dodec-2-enoyl-ACP -> NAD + 10-methyl-dodecanoyl-ACP in the cytosol. 10-methyl-trans-dodec-2-enoyl-ACP:NAD+ oxidoreductase (A-specific) (EC 1.3.1.0), encoded by RP2_S7_assembly.RAST.CDS.313 or RP2_S7_assembly.RAST.CDS.313_mRNA.
- hexadecanoyl-acp + Malonyl-acyl-carrierprotein- -> CO2 + ACP + 3-Oxooctodecanoyl-ACP in the cytosol. 3-Oxooctodecanoyl-ACP:malonyl-[acyl-carrier-protein] C-acyltransferase (decarboxylating) (EC 2.3.1.0), encoded by (RP2_S7_assembly.RAST.CDS.1327 or RP2_S7_assembly.RAST.CDS.1327_mRNA) or (RP2_S7_assembly.RAST.CDS.37 or RP2_S7_assembly.RAST.CDS.37_mRNA or RP2_S7_assembly.RAST.CDS.388 or RP2_S7_assembly.RAST.CDS.388_mRNA) or RP2_S7_assembly.RAST.CDS.2886 or RP2_S7_assembly.RAST.CDS.2898.
- NADPH + H+ + 3-Oxooctodecanoyl-ACP <-> NADP + 3-Hydroxyoctodecanoyl-ACP in the cytosol. 3-Hydroxyoctodecanoyl-ACP:NADP+ oxidoreductase (EC 1.1.1.0), encoded by RP2_S7_assembly.RAST.CDS.35.
- 3-Hydroxyoctodecanoyl-ACP <-> H2O + trans-Octodec-2-enoyl-ACP in the cytosol. trans-Octodec-2-enoyl-ACP hydro-lyase (EC 4.2.1.0), encoded by RP2_S7_assembly.RAST.CDS.3924 or RP2_S7_assembly.RAST.CDS.3924_mRNA.
- NADH + H+ + trans-Octodec-2-enoyl-ACP -> NAD + Octodecanoyl-ACP in the cytosol. trans-Octodec-2-enoyl-ACP:NAD+ oxidoreductase (A-specific) (EC 1.3.1.0), encoded by RP2_S7_assembly.RAST.CDS.313 or RP2_S7_assembly.RAST.CDS.313_mRNA.
- CoA + H+ + Octodecanoyl-ACP -> strcoa + ACP in the cytosol. stearyl-ACP:[acyl-carrier-protein] transferase (EC 2.3.1.3), encoded by unknown gene.
- 24 UDP-N-acetylglucosamine + Isopentadecanoyllipoteichoic acid (n=24), linked, unsubstituted <-> 24 UDP + Isopentadecanoyllipoteichoic acid (n=24), linked, N-acetyl-D-glucosamine in the cytosol. isopentadecanoyl-lipoteichoic acid synthesis (n=24), linked, N-acetylglucosamine substituted (EC 2.7.8.-), encoded by RP2_S7_assembly.RAST.CDS.5020 or RP2_S7_assembly.RAST.CDS.5020_mRNA.
- NADH + 2 O2 + 2 NO -> NAD + H+ + 2 Nitrate in the cytosol. nitric oxide, NAD(P)H2:oxygen oxidoreductase (EC 1.14.12.17), encoded by RP2_S7_assembly.RAST.CDS.4779.
- ATP + 1,2-Dianteisopentadecanoyl-sn-glycerol <-> ADP + 1,2-dianteisopentadecanoyl-sn-glycerol 3-phosphate in the cytosol. anteisopentadecanoyl-Diacylglycerol kinase (EC 2.7.1.107), encoded by RP2_S7_assembly.RAST.CDS.4956 or RP2_S7_assembly.RAST.CDS.4956_mRNA.
- CTP + 1,2-dianteisopentadecanoyl-sn-glycerol 3-phosphate -> PPi + H+ + CDP-1,2-dianteisopentadecanoylglycerol in the cytosol. anteisopentadecanoyl-phosphatidate cytidylyltransferase (EC 2.7.7.41), encoded by RP2_S7_assembly.RAST.CDS.3929 or RP2_S7_assembly.RAST.CDS.3929_mRNA.
- O2 + Taurine + FMNH2 -> H2O + FMN + H+ + Sulfite + Aminoacetaldehyde in the cytosol. FMN-dependent monooxygenase (taurine) (EC 1.14.14.5), encoded by RP2_S7_assembly.RAST.CDS.3715 or RP2_S7_assembly.RAST.CDS.3715_mRNA or RP2_S7_assembly.RAST.CDS.4260 or RP2_S7_assembly.RAST.CDS.4260_mRNA.
- H2O + NAD + Aminoacetaldehyde -> NADH + Glycine + 2 H+ in the cytosol. aldehyde dehydrogenase (aminoacetaldehyde, NAD), encoded by RP2_S7_assembly.RAST.CDS.1355 or RP2_S7_assembly.RAST.CDS.1355_mRNA or RP2_S7_assembly.RAST.CDS.1633 or RP2_S7_assembly.RAST.CDS.1633_mRNA or RP2_S7_assembly.RAST.CDS.2034 or RP2_S7_assembly.RAST.CDS.2034_mRNA or RP2_S7_assembly.RAST.CDS.2194 or RP2_S7_assembly.RAST.CDS.2194_mRNA or RP2_S7_assembly.RAST.CDS.3262 or RP2_S7_assembly.RAST.CDS.3262_mRNA or RP2_S7_assembly.RAST.CDS.3342 or RP2_S7_assembly.RAST.CDS.3342_mRNA or RP2_S7_assembly.RAST.CDS.4407 or RP2_S7_assembly.RAST.CDS.4407_mRNA.
- H2O + D-Galactose 1-phosphate -> Phosphate + Galactose in the cytosol. D-galactose 1-phosphatase (EC 3.1.3.10, 3.1.3.94), encoded by RP2_S7_assembly.RAST.CDS.3864 or RP2_S7_assembly.RAST.CDS.3864_mRNA.
- 9-methyl-3-hydroxy-decanoyl-ACP <-> H2O + 9-methyl-trans-dec-2-enoyl-ACP in the cytosol. 9-methyl-3-hydroxy-decanoyl-ACP hydro-lyase (EC 4.2.1.0), encoded by RP2_S7_assembly.RAST.CDS.3727.
- NADH + H+ + 9-methyl-trans-dec-2-enoyl-ACP -> NAD + 9-methyl-decanoyl-ACP in the cytosol. 9-methyl-trans-dec-2-enoyl-ACP:NAD+ oxidoreductase (A-specific) (EC 1.3.1.0), encoded by RP2_S7_assembly.RAST.CDS.313 or RP2_S7_assembly.RAST.CDS.313_mRNA.
- 0.516638 dATP + 0.516638 dGTP + 0.516638 dCTP + 0.516638 TTP -> DNA + 2.06655 PPi in the cytosol. DNA synthesis, encoded by (RP2_S7_assembly.RAST.CDS.2538 or RP2_S7_assembly.RAST.CDS.2538_mRNA) and (RP2_S7_assembly.RAST.CDS.2595 or RP2_S7_assembly.RAST.CDS.2595_mRNA) and (RP2_S7_assembly.RAST.CDS.4837 or RP2_S7_assembly.RAST.CDS.4837_mRNA) and (RP2_S7_assembly.RAST.CDS.4152 or RP2_S7_assembly.RAST.CDS.4152_mRNA) and (RP2_S7_assembly.RAST.CDS.4066 or RP2_S7_assembly.RAST.CDS.4066_mRNA) and (RP2_S7_assembly.RAST.CDS.1793 or RP2_S7_assembly.RAST.CDS.1793_mRNA) and (RP2_S7_assembly.RAST.CDS.2594 or RP2_S7_assembly.RAST.CDS.2594_mRNA) and (RP2_S7_assembly.RAST.CDS.4568 or RP2_S7_assembly.RAST.CDS.4568_mRNA) and (RP2_S7_assembly.RAST.CDS.4972 or RP2_S7_assembly.RAST.CDS.4972_mRNA) and (RP2_S7_assembly.RAST.CDS.3920 or RP2_S7_assembly.RAST.CDS.3920_mRNA) and (RP2_S7_assembly.RAST.CDS.41 or RP2_S7_assembly.RAST.CDS.41_mRNA) and (RP2_S7_assembly.RAST.CDS.1415 or RP2_S7_assembly.RAST.CDS.1415_mRNA) and (RP2_S7_assembly.RAST.CDS.3195 or RP2_S7_assembly.RAST.CDS.3195_mRNA) and (RP2_S7_assembly.RAST.CDS.2597 or RP2_S7_assembly.RAST.CDS.2597_mRNA) and (RP2_S7_assembly.RAST.CDS.2060 or RP2_S7_assembly.RAST.CDS.2060_mRNA) and (RP2_S7_assembly.RAST.CDS.298 or RP2_S7_assembly.RAST.CDS.298_mRNA) and (RP2_S7_assembly.RAST.CDS.2314 or RP2_S7_assembly.RAST.CDS.2314_mRNA).
- H2O + 2-Acyl-sn-glycero-3-phosphoethanolamine tetradec-7-enoyl -> H+ + Glycerophosphoethanolamine + tetradecenoate in the cytosol. Lysophospholipase L2 (2-acylglycerophosphoethanolamine, n-C14:1) (EC 3.1.1.5), encoded by RP2_S7_assembly.RAST.CDS.5053 or RP2_S7_assembly.RAST.CDS.5053_mRNA.
- ATP + DKH -> ADP + H+ + DKHP in the cytosol. ATP:5-dehydro-2-deoxy-D-gluconate 6-phosphotransferase, encoded by (RP2_S7_assembly.RAST.CDS.4575 or RP2_S7_assembly.RAST.CDS.4575_mRNA) or RP2_S7_assembly.RAST.CDS.4578.
- ATP + CoA + fa1 -> PPi + AMP + fa1coa in the cytosol. FACOAL140(ISO) (EC 6.2.1.3), encoded by RP2_S7_assembly.RAST.CDS.1841 or RP2_S7_assembly.RAST.CDS.1841_mRNA.
- H2O + two disacharide linked murein units, tripeptide crosslinked tetrapeptide (A2pm->D-ala) (middle of chain) <-> two linked disacharide tetrapeptide and tripeptide murein units (uncrosslinked, middle of chain) in the cytosol. murein D,D-endopeptidase (murein3px4p) (periplasm), encoded by RP2_S7_assembly.RAST.CDS.1493 or RP2_S7_assembly.RAST.CDS.1493_mRNA.
- H+ + Malonate -> CO2 + Acetate in the cytosol. malonate carboxy lyase biotin independentbiotin dependent (EC 4.1.1.88, 4.1.1.89), encoded by (RP2_S7_assembly.RAST.CDS.941 or RP2_S7_assembly.RAST.CDS.941_mRNA) and (RP2_S7_assembly.RAST.CDS.940 or RP2_S7_assembly.RAST.CDS.940_mRNA) and (RP2_S7_assembly.RAST.CDS.942 or RP2_S7_assembly.RAST.CDS.942_mRNA) and (RP2_S7_assembly.RAST.CDS.938 or RP2_S7_assembly.RAST.CDS.938_mRNA).
- O2 + FMNH2 + ethanesulfonate -> H2O + FMN + H+ + Acetaldehyde + Sulfite in the cytosol. FMNH2-dependent monooxygenase (ethanesulfonate), encoded by RP2_S7_assembly.RAST.CDS.3715 or RP2_S7_assembly.RAST.CDS.3715_mRNA or RP2_S7_assembly.RAST.CDS.4260 or RP2_S7_assembly.RAST.CDS.4260_mRNA.
- NADPH + 2 O2 + 2 NO -> NADP + H+ + 2 Nitrate in the cytosol. nitric oxide, NADPH2:oxygen oxidoreductase (EC 1.14.12.17), encoded by RP2_S7_assembly.RAST.CDS.4779.
- Isopentenyldiphosphate + pendp -> PPi + H+ + all-trans-Hexaprenyl diphosphate in the cytosol. PPTT (EC 2.5.1.-, 2.5.1.33), encoded by RP2_S7_assembly.RAST.CDS.3087 or RP2_S7_assembly.RAST.CDS.3087_mRNA.
- Isopentenyldiphosphate + all-trans-Hexaprenyl diphosphate -> PPi + H+ + all-trans-Heptaprenyl diphosphate in the cytosol. trans-hexaprenyltranstransferase (EC 2.5.1.-, 2.5.1.30), encoded by RP2_S7_assembly.RAST.CDS.3087 or RP2_S7_assembly.RAST.CDS.3087_mRNA.
- Isopentenyldiphosphate + all-trans-Heptaprenyl diphosphate -> PPi + H+ + Farnesylfarnesylgeraniol in the cytosol. rxn12008 (EC 2.5.1.-), encoded by RP2_S7_assembly.RAST.CDS.3087 or RP2_S7_assembly.RAST.CDS.3087_mRNA.
- NADH + H+ + 4-methyl-trans-pent-2-enoyl-ACP -> NAD + 4-methyl-pentanoyl-ACP in the cytosol. 4-methyl-trans-pent-2-enoyl-ACP:NAD+ oxidoreductase (A-specific) (EC 1.3.1.0), encoded by RP2_S7_assembly.RAST.CDS.313 or RP2_S7_assembly.RAST.CDS.313_mRNA.
- NADH + H+ + 12-methyl-trans-tridec-2-enoyl-ACP -> NAD + 12-methyl-tridecanoyl-ACP in the cytosol. 12-methyl-trans-tridec-2-enoyl-ACP:NAD+ oxidoreductase (A-specific) (EC 1.3.1.0), encoded by RP2_S7_assembly.RAST.CDS.313 or RP2_S7_assembly.RAST.CDS.313_mRNA.
- ATP + CoA + fa11 -> PPi + AMP + fa11coa in the cytosol. FACOAL170(ISO) (EC 6.2.1.3), encoded by RP2_S7_assembly.RAST.CDS.1841 or RP2_S7_assembly.RAST.CDS.1841_mRNA.
- H2O + H+ + L-2-Lysophosphatidylethanolamine -> Glycerophosphoethanolamine + ocdca in the cytosol. Lysophospholipase L1 (2-acylglycerophosphoethanolamine, n-C18:0) (periplasm) (EC 3.1.1.5), encoded by RP2_S7_assembly.RAST.CDS.5053 or RP2_S7_assembly.RAST.CDS.5053_mRNA.
- 4-methyl-3-hydroxy-hexanoyl-ACP <-> H2O + 4-methyl-trans-hex-2-enoyl-ACP in the cytosol. 4-methyl-3-hydroxy-hexanoyl-ACP hydro-lyase (EC 4.2.1.0), encoded by RP2_S7_assembly.RAST.CDS.3727 or (RP2_S7_assembly.RAST.CDS.3924 or RP2_S7_assembly.RAST.CDS.3924_mRNA).
- NADH + H+ + 4-methyl-trans-hex-2-enoyl-ACP -> NAD + 4-methyl-hexanoyl-ACP in the cytosol. 4-methyl-trans-hex-2-enoyl-ACP:NAD+ oxidoreductase (A-specific) (EC 1.3.1.0), encoded by RP2_S7_assembly.RAST.CDS.313 or RP2_S7_assembly.RAST.CDS.313_mRNA.
- NADH + H+ + d-biotin d-sulfoxide -> H2O + NAD + BIOT in the cytosol. Biotin sulfoxide reductase, encoded by RP2_S7_assembly.RAST.CDS.2798 or (RP2_S7_assembly.RAST.CDS.2093 or RP2_S7_assembly.RAST.CDS.2093_mRNA) or RP2_S7_assembly.RAST.CDS.2798.
- 24 UDP-N-acetylglucosamine + Stearoyllipoteichoic acid (n=24), linked, unsubstituted <-> 24 UDP + Stearoyllipoteichoic acid (n=24), linked, N-acetyl-D-glucosamine in the cytosol. stearoyl-lipoteichoic acid synthesis (n=24), linked, N-acetylglucosamine substituted (EC 2.7.8.-), encoded by RP2_S7_assembly.RAST.CDS.5020 or RP2_S7_assembly.RAST.CDS.5020_mRNA.
- ATP + CoA + fa3 -> PPi + AMP + fa3coa in the cytosol. FACOAL150(ISO) (EC 6.2.1.3), encoded by RP2_S7_assembly.RAST.CDS.1841 or RP2_S7_assembly.RAST.CDS.1841_mRNA.
- NAD + Dihydrolipoamide <-> NADH + H+ + Lipoamide in the cytosol. Dihydrolipoamide:NAD+ oxidoreductase (EC 1.8.1.4), encoded by RP2_S7_assembly.RAST.CDS.4008 or RP2_S7_assembly.RAST.CDS.4008.
- 24 UDP-N-acetylglucosamine + Isohexadecanoyllipoteichoic acid (n=24), linked, unsubstituted <-> 24 UDP + Isohexadecanoyllipoteichoic acid (n=24), linked, N-acetyl-D-glucosamine in the cytosol. isohexadecanoyl-lipoteichoic acid synthesis (n=24), linked, N-acetylglucosamine substituted (EC 2.7.8.-), encoded by RP2_S7_assembly.RAST.CDS.5020 or RP2_S7_assembly.RAST.CDS.5020_mRNA.
- H2O + 2-tetradec-7-enoyl-sn-glycerol 3-phosphate -> 2 H+ + Glycerol-3-phosphate + tetradecenoate in the cytosol. Lysophospholipase L2 (2-acylglycerophosphotidate, n-C14:1) (EC 3.1.1.5), encoded by RP2_S7_assembly.RAST.CDS.5053 or RP2_S7_assembly.RAST.CDS.5053_mRNA.
- H2O + three disacharide linked murein units (tetrapeptide crosslinked tetrapeptide (A2pm->D-ala) & tetrapeptide corsslinked tetrapeptide (A2pm->D-ala)) (middle of chain) <-> three disacharide linked murein units (tetrapeptide crosslinked tetrapeptide (A2pm->D-ala), one uncrosslinked tetrapaptide) (middle of chain) in the cytosol. murein D,D-endopeptidase (murein4px4px4p) (periplasm), encoded by RP2_S7_assembly.RAST.CDS.1611 or RP2_S7_assembly.RAST.CDS.1611_mRNA or RP2_S7_assembly.RAST.CDS.2069 or RP2_S7_assembly.RAST.CDS.2069_mRNA or RP2_S7_assembly.RAST.CDS.3092 or RP2_S7_assembly.RAST.CDS.3092_mRNA or RP2_S7_assembly.RAST.CDS.3610 or RP2_S7_assembly.RAST.CDS.3610_mRNA.
- H2O + two disacharide linked murein units, pentapeptide crosslinked tetrapeptide (A2pm->D-ala) (middle of chain) <-> two linked disacharide pentapeptide and tetrapeptide murein units (uncrosslinked, middle of chain) in the cytosol. murein D,D-endopeptidase (murein5px4p) (periplasm), encoded by RP2_S7_assembly.RAST.CDS.1493 or RP2_S7_assembly.RAST.CDS.1493_mRNA.
- ATP + 1,2-Diacyl-sn-glycerol didodecanoyl -> ADP + 1,2-didodecanoyl-sn-glycerol 3-phosphate in the cytosol. diacylglycerol kinase (n-C12:0) (EC 2.7.1.107), encoded by RP2_S7_assembly.RAST.CDS.4956 or RP2_S7_assembly.RAST.CDS.4956_mRNA.
- CTP + 1,2-didodecanoyl-sn-glycerol 3-phosphate -> PPi + H+ + CDP-1,2-didodecanoylglycerol in the cytosol. CDP-diacylglycerol synthetase (n-C12:0) (EC 2.7.7.41), encoded by RP2_S7_assembly.RAST.CDS.3929 or RP2_S7_assembly.RAST.CDS.3929_mRNA.
- H2O + CDP-1,2-didodecanoylglycerol -> CMP + H+ + 1,2-didodecanoyl-sn-glycerol 3-phosphate in the cytosol. CDP-Diacylglycerol pyrophostatase (n-C12:0) (EC 3.6.1.26), encoded by RP2_S7_assembly.RAST.CDS.2702 or RP2_S7_assembly.RAST.CDS.2702_mRNA.
- O2 + FMNH2 + Isethionate -> H2O + FMN + H+ + Sulfite + Glycolaldehyde in the cytosol. FMNH2-dependent monooxygenase (EC 1.14.14.5), encoded by RP2_S7_assembly.RAST.CDS.3715 or RP2_S7_assembly.RAST.CDS.3715_mRNA or RP2_S7_assembly.RAST.CDS.4260 or RP2_S7_assembly.RAST.CDS.4260_mRNA.
- 0.5 O2 + Phosphate + H+ + Glycolaldehyde + Toxopyrimidine -> H2O + AIR in the cytosol. 4-amino-5-hydroxymethyl-2-methylpyrimidine synthetase, encoded by unknown gene.
- H2O + NAD + AIR <-> NADH + 2 Formate + 4 H+ + 4-Amino-5-phosphomethyl-2-methylpyrimidine in the cytosol. 4-amino-2-methyl-5-phosphomethylpyrimidine synthetase, encoded by RP2_S7_assembly.RAST.CDS.5173 or RP2_S7_assembly.RAST.CDS.5173_mRNA.
- H2O + XTP -> Phosphate + H+ + XDP in the cytosol. nucleoside-triphosphatase (XTP) (EC 3.6.1.-, 3.6.1.15), encoded by (RP2_S7_assembly.RAST.CDS.4132 or RP2_S7_assembly.RAST.CDS.4132_mRNA) or RP2_S7_assembly.RAST.CDS.4132.
- H2O + GppppG <-> 2 GDP in the cytosol. Gp4G hydrolase, encoded by RP2_S7_assembly.RAST.CDS.4080 or RP2_S7_assembly.RAST.CDS.4080_mRNA.
- H2O + cellobiose 6-phoshate -> D-Glucose + D-glucose-6-phosphate in the cytosol. 6 phospho beta D glucosyl 1 4 D glucose 6 phosphoglucohydrolase (EC 3.2.1.86), encoded by RP2_S7_assembly.RAST.CDS.1013 or RP2_S7_assembly.RAST.CDS.1013_mRNA or RP2_S7_assembly.RAST.CDS.1488 or RP2_S7_assembly.RAST.CDS.1488_mRNA or RP2_S7_assembly.RAST.CDS.2219 or RP2_S7_assembly.RAST.CDS.2219_mRNA or RP2_S7_assembly.RAST.CDS.3377 or RP2_S7_assembly.RAST.CDS.3377_mRNA or RP2_S7_assembly.RAST.CDS.3583 or RP2_S7_assembly.RAST.CDS.3583_mRNA or RP2_S7_assembly.RAST.CDS.4346 or RP2_S7_assembly.RAST.CDS.4346_mRNA or RP2_S7_assembly.RAST.CDS.4727 or RP2_S7_assembly.RAST.CDS.4727_mRNA.
- NADH + H+ + 8-methyl-trans-non-2-enoyl-ACP -> NAD + 8-methyl-nonanoyl-ACP in the cytosol. 8-methyl-trans-non-2-enoyl-ACP:NAD+ oxidoreductase (A-specific) (EC 1.3.1.0), encoded by RP2_S7_assembly.RAST.CDS.313 or RP2_S7_assembly.RAST.CDS.313_mRNA.
- ATP + NH3 + Undecaprenyl-diphospho-N-acetylmuramoyl--N-acetylglucosamine-L-ala-D-glu-meso-2-6-diaminopimeloyl-D-ala-D-ala -> ADP + Phosphate + H+ + Undecaprenyl-diphospho-N-acetylmuramoyl-(N-acetylglucosamine)-L-alanyl-D-glutaminyl-meso-2,6-diaminopimeloyl-D-alanyl-D-alanine in the cytosol. Undecaprenyl-diphospho-N-acetylmuramoyl-(N-acetylglucosamine)- (EC 6.3.1.2), encoded by RP2_S7_assembly.RAST.CDS.4906 or RP2_S7_assembly.RAST.CDS.4906_mRNA.
- 0.524496 ATP + 0.644609 GTP + 0.400378 CTP + 0.432409 UTP -> mRNA + 2.00189 PPi in the cytosol. mRNA synthesis, encoded by (RP2_S7_assembly.RAST.CDS.5214 or RP2_S7_assembly.RAST.CDS.5214_mRNA) and (RP2_S7_assembly.RAST.CDS.2592 or RP2_S7_assembly.RAST.CDS.2592_mRNA) and (RP2_S7_assembly.RAST.CDS.4794 or RP2_S7_assembly.RAST.CDS.4794_mRNA) and (RP2_S7_assembly.RAST.CDS.3107 or RP2_S7_assembly.RAST.CDS.3107_mRNA) and (RP2_S7_assembly.RAST.CDS.5162 or RP2_S7_assembly.RAST.CDS.5162_mRNA or RP2_S7_assembly.RAST.CDS.5163 or RP2_S7_assembly.RAST.CDS.5163_mRNA) and RP2_S7_assembly.RAST.CDS.1326 and (RP2_S7_assembly.RAST.CDS.3194 or RP2_S7_assembly.RAST.CDS.3194_mRNA).
- NADH + H+ + (2E)-Dodecenoyl-CoA -> NAD + Lauroyl-CoA in the cytosol. acyl-CoA dehydrogenase (dodecanoyl-CoA), encoded by RP2_S7_assembly.RAST.CDS.1628 or RP2_S7_assembly.RAST.CDS.1628_mRNA.
- (R)-3-hydroxy-cis-myristol-7-eoyl-[acyl-carrier protein] <-> H2O + trans-3-cis-7-myristoleoyl-[acyl-carrier protein] in the cytosol. 3-hydroxyacyl-[acyl-carrier-protein] dehydratase (n-C14:1) (EC 4.2.1.61), encoded by RP2_S7_assembly.RAST.CDS.3727 or (RP2_S7_assembly.RAST.CDS.3924 or RP2_S7_assembly.RAST.CDS.3924_mRNA).
- H2O + NG,NG-Dimethyl-L-arginine -> Citrulline + (CH3)2NH in the cytosol. Nomega Nomega dimethyl L arginine dimethylamidohydrolase (EC 3.5.3.18), encoded by RP2_S7_assembly.RAST.CDS.1543 or RP2_S7_assembly.RAST.CDS.1543_mRNA.
- H2O + Acetamide -> NH3 + Acetate in the cytosol. Acetamide amidohydrolase (EC 3.5.1.4), encoded by RP2_S7_assembly.RAST.CDS.2532 or RP2_S7_assembly.RAST.CDS.2532_mRNA.
- 24 UDP-N-acetylglucosamine + Myristoyllipoteichoic acid (n=24), linked, unsubstituted <-> 24 UDP + Myristoyllipoteichoic acid (n=24), linked, N-acetyl-D-glucosamine in the cytosol. myristoyl-lipoteichoic acid synthesis (n=24), linked, N-acetylglucosamine substituted (EC 2.7.8.-), encoded by RP2_S7_assembly.RAST.CDS.5020 or RP2_S7_assembly.RAST.CDS.5020_mRNA.
- NADP + Protein dithiol <-> NADPH + H+ + Protein disulfide in the cytosol. protein dithiol NADP plus oxidoreductase (EC 1.8.1.8), encoded by RP2_S7_assembly.RAST.CDS.3521 or RP2_S7_assembly.RAST.CDS.3521_mRNA or RP2_S7_assembly.RAST.CDS.5103 or RP2_S7_assembly.RAST.CDS.5103_mRNA.
- ATP + 1,2-Diisotetradecanoyl-sn-glycerol <-> ADP + 1,2-diisotetradecanoyl-sn-glycerol 3-phosphate in the cytosol. isotetradecanoyl-Diacylglycerol kinase (EC 2.7.1.107), encoded by RP2_S7_assembly.RAST.CDS.4956 or RP2_S7_assembly.RAST.CDS.4956_mRNA.
- CTP + 1,2-diisotetradecanoyl-sn-glycerol 3-phosphate -> PPi + H+ + CDP-1,2-diisotetradecanoylglycerol in the cytosol. isotetradecanoyl-phosphatidate cytidylyltransferase (EC 2.7.7.41), encoded by RP2_S7_assembly.RAST.CDS.3929 or RP2_S7_assembly.RAST.CDS.3929_mRNA.
- 24 UDP-N-acetylglucosamine + Isotetradecanoyllipoteichoic acid (n=24), linked, unsubstituted <-> 24 UDP + Isotetradecanoyllipoteichoic acid (n=24), linked, N-acetyl-D-glucosamine in the cytosol. isotetradecanoyl-lipoteichoic acid synthesis (n=24), linked, N-acetylglucosamine substituted (EC 2.7.8.-), encoded by RP2_S7_assembly.RAST.CDS.5020 or RP2_S7_assembly.RAST.CDS.5020_mRNA.
- ATP + PPi + H+ <-> ADP + Triphosphate in the cytosol. polyphosphate kinase (EC 2.7.4.1), encoded by RP2_S7_assembly.RAST.CDS.4732 or RP2_S7_assembly.RAST.CDS.4732_mRNA.
- H2O + Triphosphate -> Phosphate + PPi + 2 H+ in the cytosol. Triphosphate phosphohydrolase (EC 3.6.1.1, 3.6.1.25), encoded by RP2_S7_assembly.RAST.CDS.3213 or RP2_S7_assembly.RAST.CDS.3213_mRNA.
- AMP + Triphosphate <-> ADP + PPi in the cytosol. adenylate kinase (Inorganic triphosphate), encoded by RP2_S7_assembly.RAST.CDS.2310 or RP2_S7_assembly.RAST.CDS.2310_mRNA.
- 2 ATP + Reduced-Flavoproteins + 2 Cbi(II) <-> 3 H+ + 2 Triphosphate + 2 Adenosyl cobinamide + Oxidized-Flavoproteins in the cytosol. rxn42230_c0 (EC 2.5.1.17), encoded by RP2_S7_assembly.RAST.CDS.294 or RP2_S7_assembly.RAST.CDS.294_mRNA.
- H2O + TTP -> PPi + 2 H+ + dTMP in the cytosol. Nucleoside triphosphate pyrophosphorylase (dttp) (EC 3.6.1.-), encoded by RP2_S7_assembly.RAST.CDS.4284 or RP2_S7_assembly.RAST.CDS.4284_mRNA.
- ATP + 1,2-Diacyl-sn-glycerol ditetradecanoyl -> ADP + 1,2-ditetradecanoyl-sn-glycerol 3-phosphate in the cytosol. diacylglycerol kinase (n-C14:0) (EC 2.7.1.107), encoded by RP2_S7_assembly.RAST.CDS.4956 or RP2_S7_assembly.RAST.CDS.4956_mRNA.
- NADH + H+ + Acetol <-> NAD + (R)-1,2-Propanediol in the cytosol. aldose reductase (acetol), encoded by RP2_S7_assembly.RAST.CDS.1680 or RP2_S7_assembly.RAST.CDS.1680_mRNA or RP2_S7_assembly.RAST.CDS.1908 or RP2_S7_assembly.RAST.CDS.1908_mRNA or RP2_S7_assembly.RAST.CDS.3189 or RP2_S7_assembly.RAST.CDS.3189_mRNA or RP2_S7_assembly.RAST.CDS.4828 or RP2_S7_assembly.RAST.CDS.4828_mRNA.
- NAD + 4-(Phosphonooxy)-threonine -> NADH + CO2 + 3-Amino-2-oxopropyl phosphate in the cytosol. 4-(phosphonooxy)threonine:NAD oxidoreductase (EC 1.1.1.262), encoded by RP2_S7_assembly.RAST.CDS.4077 or RP2_S7_assembly.RAST.CDS.4077_mRNA.
- ATP + 1,2-Diacyl-sn-glycerol dihexadec-9-enoyl -> ADP + 1,2-dihexadec-9-enoyl-sn-glycerol 3-phosphate in the cytosol. diacylglycerol kinase (n-C16:1) (EC 2.7.1.107), encoded by RP2_S7_assembly.RAST.CDS.4956 or RP2_S7_assembly.RAST.CDS.4956_mRNA.
- CTP + 1,2-dihexadec-9-enoyl-sn-glycerol 3-phosphate -> PPi + H+ + CDP-1,2-dihexadec-9-enoylglycerol in the cytosol. CDP-diacylglycerol synthetase (n-C16:1) (EC 2.7.7.41), encoded by RP2_S7_assembly.RAST.CDS.3929 or RP2_S7_assembly.RAST.CDS.3929_mRNA.
- H2O + CDP-1,2-dihexadec-9-enoylglycerol -> CMP + H+ + 1,2-dihexadec-9-enoyl-sn-glycerol 3-phosphate in the cytosol. CDP-Diacylglycerol pyrophostatase (n-C16:1) (EC 3.6.1.26), encoded by RP2_S7_assembly.RAST.CDS.2702 or RP2_S7_assembly.RAST.CDS.2702_mRNA.
- NADPH + 2 Oxidizedferredoxin -> NADP + H+ + 2 Reducedferredoxin in the cytosol. Ferredoxin:NADP+ oxidoreductase (EC 1.18.1.2), encoded by RP2_S7_assembly.RAST.CDS.2707.
- Lipid IV(A) + Undecaprenyl phosphate alpha-L-Ara4N <-> (2Z,6Z,10Z,14Z,18Z,22Z,26Z,30Z,34E,38E)-3,7,11,15,19,23,27,31,35,39,43-undecamethyltetratetraconta-2,6,10,14,18,22,26,30,34,38,42-undecaen-1-yl phosphate + Lipid IIA in the cytosol. 4 amino 4 deoxy alpha L arabinopyranosyl ditrans octacis undecaprenyl phosphate lipid IVA 4 amino 4 deoxy beta L arabinopyranosyltransferase (EC 2.4.2.43), encoded by RP2_S7_assembly.RAST.CDS.2879.
- Isopentenyldiphosphate + trans,trans,cis-Geranylgeranyl diphosphate -> PPi + H+ + ditrans,dicis-Pentaprenyl diphosphate in the cytosol. trans,trans,cis-geranylgeranyl-diphosphate:isopentenyl-diphosphategeranylgeranylcistransferase (EC 2.5.1.-, 2.5.1.31), encoded by RP2_S7_assembly.RAST.CDS.3930 or RP2_S7_assembly.RAST.CDS.3930_mRNA.
- Isopentenyldiphosphate + ditrans,dicis-Pentaprenyl diphosphate -> PPi + H+ + ditrans,tricis-Hexaprenyl diphosphate in the cytosol. ditrans,dicis-pentaprenyl-diphosphate:isopentenyl-diphosphatepentaprenylcistransferase (EC 2.5.1.-, 2.5.1.31), encoded by RP2_S7_assembly.RAST.CDS.3930 or RP2_S7_assembly.RAST.CDS.3930_mRNA.
- Isopentenyldiphosphate + ditrans,tricis-Hexaprenyl diphosphate -> PPi + H+ + ditrans,tetracis-Heptaprenyl diphosphate in the cytosol. ditrans,tricis-hexaprenyl-diphosphate:isopentenyl-diphosphatehexaprenylcistransferase (EC 2.5.1.-, 2.5.1.31), encoded by RP2_S7_assembly.RAST.CDS.3930 or RP2_S7_assembly.RAST.CDS.3930_mRNA.
- Isopentenyldiphosphate + ditrans,tetracis-Heptaprenyl diphosphate -> PPi + H+ + ditrans,pentacis-Octaprenyl diphosphate in the cytosol. ditrans,tetracis-heptaprenyl-diphosphate:isopentenyl-diphosphateheptaprenylcistransferase (EC 2.5.1.-, 2.5.1.31), encoded by RP2_S7_assembly.RAST.CDS.3930 or RP2_S7_assembly.RAST.CDS.3930_mRNA.
- Isopentenyldiphosphate + ditrans,pentacis-Octaprenyl diphosphate -> PPi + H+ + ditrans,hexacis-Nonaprenyl diphosphate in the cytosol. ditrans,pentacis-octaprenyl-diphosphate:isopentenyl-diphosphateoctaprenylcistransferase (EC 2.5.1.-, 2.5.1.31), encoded by RP2_S7_assembly.RAST.CDS.3930 or RP2_S7_assembly.RAST.CDS.3930_mRNA.
- Isopentenyldiphosphate + ditrans,hexacis-Nonaprenyl diphosphate -> PPi + H+ + all trans Decaprenyl diphosphate in the cytosol. ditrans,hexacis-nonaprenyl-diphosphate:isopentenyl-diphosphatenonaprenylcistransferase (EC 2.5.1.-, 2.5.1.31), encoded by RP2_S7_assembly.RAST.CDS.3930 or RP2_S7_assembly.RAST.CDS.3930_mRNA.
- Isopentenyldiphosphate + all trans Decaprenyl diphosphate -> PPi + H+ + Bactoprenyl diphosphate in the cytosol. di trans poly cis decaprenyl diphosphate isopentenyl diphosphate undecaprenylcistransferase (EC 2.5.1.-, 2.5.1.31), encoded by RP2_S7_assembly.RAST.CDS.3930 or RP2_S7_assembly.RAST.CDS.3930_mRNA.
- S-Adenosyl-L-methionine + CPD0-2380 -> S-Adenosyl-homocysteine + methanetellurite in the cytosol. RXN0-6576 (EC 2.1.1.265), encoded by RP2_S7_assembly.RAST.CDS.539 or RP2_S7_assembly.RAST.CDS.539_mRNA.
- 3 (2,3-Dihydroxybenzoyl)adenylate + 3 (L-Seryl)adenylate <-> 6 AMP + 9 H+ + Enterobactin in the cytosol. enterochelin synthase, encoded by RP2_S7_assembly.RAST.CDS.2134.
- NADP + H+ + Reduced-flavodoxins <-> NADPH + Oxidized-flavodoxins in the cytosol. Flavodoxin NADP plus reductase (EC 1.18.1.2, 1.19.1.1), encoded by RP2_S7_assembly.RAST.CDS.2707 and (RP2_S7_assembly.RAST.CDS.1919 or RP2_S7_assembly.RAST.CDS.2670 or RP2_S7_assembly.RAST.CDS.2670_mRNA or RP2_S7_assembly.RAST.CDS.3427 or RP2_S7_assembly.RAST.CDS.3720 or RP2_S7_assembly.RAST.CDS.3720_mRNA or RP2_S7_assembly.RAST.CDS.3815).
- H2O + 5-Hydroxyisourate -> CO2 + H+ + (R)-Allantoin in the cytosol. rxn04132, encoded by unknown gene.
- H2O + ATP + H+ -> NH3 + ITP in the cytosol. ATP aminohydrolase (EC 3.5.4.18), encoded by unknown gene.
- H2O + 5-Hydroxyisourate -> CO2 + H+ + Allantoin in the cytosol. rxn04133, encoded by unknown gene.
- Enterobactin + fe3 <-> Fe-enterochlin in the extracellular. enterobactin Fe(III) binding (spontaneous), encoded by unknown gene.
- 2 H2O + TPP -> 2 Phosphate + 2 H+ + Thiamin in the cytosol. thiamin diphosphatase, extracellular, encoded by unknown gene.
- ATP + H2CO3 + Holo-[carboxylase] -> ADP + Phosphate + H+ + Carboxybiotin-carboxyl-carrier protein in the cytosol. biotin-carboxyl-carrier-protein:carbon-dioxide ligase (ADP-forming) (EC 6.3.4.14), encoded by (RP2_S7_assembly.RAST.CDS.1651 or RP2_S7_assembly.RAST.CDS.1651_mRNA or RP2_S7_assembly.RAST.CDS.3024 or RP2_S7_assembly.RAST.CDS.3024_mRNA) and RP2_S7_assembly.RAST.CDS.5232 and (RP2_S7_assembly.RAST.CDS.1650 or RP2_S7_assembly.RAST.CDS.1650_mRNA or RP2_S7_assembly.RAST.CDS.3025 or RP2_S7_assembly.RAST.CDS.3025_mRNA).
- Acetyl-CoA + Carboxybiotin-carboxyl-carrier protein -> Malonyl-CoA + Holo-[carboxylase] in the cytosol. Acetyl-CoA:carbon-dioxide ligase (ADP-forming) (EC 6.4.1.2), encoded by (RP2_S7_assembly.RAST.CDS.3919 or RP2_S7_assembly.RAST.CDS.3919_mRNA) and (RP2_S7_assembly.RAST.CDS.1339 or RP2_S7_assembly.RAST.CDS.1339_mRNA).
- NADH + 2 H+ + Riboflavin <-> NAD + Reduced riboflavin in the cytosol. reduced riboflavin NAD plus oxidoreductase (EC 1.5.1.30, 1.5.1.41), encoded by RP2_S7_assembly.RAST.CDS.5071.
- NADP + Reduced riboflavin <-> NADPH + 2 H+ + Riboflavin in the cytosol. reduced-riboflavin:NADP+ oxidoreductase (EC 1.5.1.30, 1.5.1.41), encoded by RP2_S7_assembly.RAST.CDS.5071.